# Vancomycin resistance - Bifidobacterium longum subsp. longum JDM301
KEGG pathway bll01502
Organism: Bifidobacterium longum subsp. longum JDM301 (Prokaryotes > Bacteria > Actinomycetota > Bifidobacterium)
Derived from the reference map by orthology, which does not show that the pathway is active here.
Class: Human Diseases > Drug resistance: antimicrobial

Vancomycin (VCM) is a glycopeptide antibiotic agent that inhibits the synthesis of peptidolgycan in the production of bacterial cell walls. It is active in most Gram-positive bacteria and acts by binding to the D-Ala-D-Ala C-terminus of pentapeptide, thus blocking the addition of subunits to the peptidoglycan backbone. The resistance to VCM was first described among enterococci in the late 1980s in Europe. Subsequently, vancomycin-resistant enteococci (VRE) have been observed in many countries. The genes encoding resistance are carried on plasmids that can tranfer themselves from cell to cell and on tranponsons that can jump from plamids to the chromosome. Up to now, at least six resistance operon types are characterized, namely VanA, VanB, VanC, VanD, VanE and VanG. The VanA and VanB operons are detected on plasmids or in the chromosome, whereas the rest are found in the chromosome. In addition, Streptomyces, which is non-pathogenic, non-glycopeptide-producing actinomycete, also shows high-level resistance to VCM. In Streptomyces, novel genes (vanK and vanJ) are characterized with no counterparts found in the resistance clusters of pathogenic bacteria. The expression of vancomycin resistance pathway is induced by the VanS-VanR two component system, and D-Ala-D-Lac or D-Ala-D-Ser dipsipeptides are formed in place of D-Ala-D-Ala dipeptide. Thus, VCM cannot bind to pentadepsipeptide[D-Lac] or pentadepsipeptide[D-Ser]. The D-Ala-D-Lac variation shows high levels of resistance to VCM, especially in VanA type, wheras the D-Ala-D-Ser variation shows low levels of resistance. The modified pepidoglycan can interact with cross-linking enzymes (PBPs), thus cell wall is successfully formed.

## Genes
mraY (BLJ_1298): phospho-N-acetylmuramoyl-pentapeptide-transferase [K01000; EC 2.7.8.13]
BLJ_0539: alanine racemase [K01775; EC 5.1.1.1]
ddl (BLJ_0287): D-alanine--D-alanine ligase [K01921; EC 6.3.2.4]
BLJ_1299: UDP-N-acetylmuramoylalanyl-D-glutamyl-2,6-diaminopimelate--D-alanyl-D-alanyl ligase [K01929; EC 6.3.2.10]
murG (BLJ_1295): UDP-N-acetylglucosamine--N-acetylmuramyl-(pentapeptide) pyrophosphoryl-undecaprenol N-acetylglucosamine transferase [K02563; EC 2.4.1.227]
